Inositol phosphate metabolism in Streptococcus agalactiae STIR CD 27
Subsystem of AGORA2 Streptococcus agalactiae STIR CD 27, a genome-scale metabolic model of Streptococcus agalactiae STIR CD 27, version 2.01. It holds 6 reactions and 5 genes.

1. ATP:1D-Myo-Inositol-1, 3, 4, 6-Tetrakisphosphate 5-Phosphotransferase, EC 2.7.1.140
   ATP + myo-inositol 1,3,4,6-tetrakisphosphate(8-) → ADP + H+ + myo-inositol 1,3,4,5,6-pentakisphosphate(10-)  (cytosol)
   Genes: SAG0131_RS118520 or WP_000604245.1

2. myo-Inositol-hexakisphosphate 6-phosphohydrolase
   H2O + myo-inositol hexakisphosphate(12-) ⇌ myo-inositol 1,3,4,5,6-pentakisphosphate(10-) + phosphate  (cytosol)
   Genes: SAG0131_RS112660

3. Myo-Inositol 1-Phosphatase, EC 3.1.3.25
   H2O + 1D-myo-inositol 1-phosphate(2-) → myo-inositol + phosphate  (cytosol)
   Genes: SAG0131_RS111365

4. Myo-Inositol 3-Phosphatase, EC 3.1.3.25
   H2O + 1D-myo-inositol 3-phosphate(2-) → myo-inositol + phosphate  (cytosol)
   Genes: SAG0131_RS111365

5. Myo-Inositol 4-Phosphatase, EC 3.1.3.25
   H2O + 1D-myo-inositol 4-phosphate(2-) → myo-inositol + phosphate  (cytosol)
   Genes: SAG0131_RS111365

6. ATP:1-phosphatidyl-1D-myo-inositol-4-phosphate 5-phosphotransferase
   ATP + 1-phosphatidyl-1D-myo-inositol 4-phosphate(3-) ⇌ ADP + H+ + phosphatidylinositol 4,5-bisphosphate  (cytosol)
   Genes: QOR44_RS03075

Genes: SAG0131_RS118520, WP_000604245.1, SAG0131_RS111365, SAG0131_RS112660, QOR44_RS03075